Glycerophospholipid metabolism in Enterococcus faecalis 7330245 2 (part 2 of 2)
Subsystem of AGORA2 Enterococcus faecalis 7330245 2, a genome-scale metabolic model of Enterococcus faecalis 7330245 2, version 2.01. It holds 156 reactions and 21 genes.

81. isotetradecanoyl-1-acylglycerol-3-phosphate O-acyltransferase (ACOAAGPATI14), EC 2.3.1.51
   1-isotetradecanoyl-sn-glycerol 3-phosphate (12-methyl-tridecanoyl, iso-C14) + fa1coa,Iso-C14:0 CoA Isotetradecanoyl-CoA -> Coenzyme A + proton + 1,2-diisotetradecanoyl-sn-glycerol 3-phosphate (12-methyl-tridecanoyl, iso-C14)  (cytosol)
   Genes: Q9U_RS15490
   MetaNetX MNXR28673

82. isotetradecanoyl-phosphatidate cytidylyltransferase (DASYNI14), EC 2.7.7.41
   CTP + proton + 1,2-diisotetradecanoyl-sn-glycerol 3-phosphate (12-methyl-tridecanoyl, iso-C14) -> CDP-1,2-diisotetradecanoylglycerol (12-methyl-tridecanoyl, iso-C14) + Diphosphate  (cytosol)
   Genes: Q9U_RS14730
   MetaNetX MNXR80503

83. isotetradecanoyl-CDPdiacylglycerolsn-glycerol-3-phosphate 3-phosphatidyltransferase (PGSAI14), EC 2.7.8.5
   CDP-1,2-diisotetradecanoylglycerol (12-methyl-tridecanoyl, iso-C14) + Glycerol 3-phosphate -> CMP + proton + Phosphatidylglycerophosphate (12-methyltridecanoyl, iso-C14)  (cytosol)
   Genes: Q9U_RS17675
   MetaNetX MNXR28718

84. isopentadecanoyl-glycerol-3-phosphate O-acyltransferase (G3PATI15), EC 2.3.1.15
   Glycerol 3-phosphate + proton + fa3coa,Iso-C15:0 CoA Isopentadecanoyl-CoA -> 1-isopentadecanoyl-sn-glycerol 3-phosphate (13-methyl-tetradecanoyl, iso-C15) + Coenzyme A  (cytosol)
   Genes: Q9U_RS17490 and unknown gene
   MetaNetX MNXR28665

85. isopentadecanoyl-1-acylglycerol-3-phosphate O-acyltransferase (ACOAAGPATI15), EC 2.3.1.51
   1-isopentadecanoyl-sn-glycerol 3-phosphate (13-methyl-tetradecanoyl, iso-C15) + fa3coa,Iso-C15:0 CoA Isopentadecanoyl-CoA -> Coenzyme A + proton + 1,2-diisopentadecanoyl-sn-glycerol 3-phosphate (13-methyl-tetradecanoyl, iso-C15)  (cytosol)
   Genes: Q9U_RS15490
   MetaNetX MNXR28674

86. isopentadecanoyl-phosphatidate cytidylyltransferase (DASYNI15), EC 2.7.7.41
   CTP + proton + 1,2-diisopentadecanoyl-sn-glycerol 3-phosphate (13-methyl-tetradecanoyl, iso-C15) -> CDP-1,2-diisopentadecanoylglycerol (13-methyl-tetradecanoyl, iso-C15) + Diphosphate  (cytosol)
   Genes: Q9U_RS14730
   MetaNetX MNXR80504

87. isopentadecanoyl-CDPdiacylglycerolsn-glycerol-3-phosphate 3-phosphatidyltransferase (PGSAI15), EC 2.7.8.5
   CDP-1,2-diisopentadecanoylglycerol (13-methyl-tetradecanoyl, iso-C15) + Glycerol 3-phosphate -> CMP + proton + Phosphatidylglycerophosphate (13-methyltetradecanoyl, iso-C15)  (cytosol)
   Genes: Q9U_RS17675
   MetaNetX MNXR28719

88. isohexadecanoyl-glycerol-3-phosphate O-acyltransferase (G3PATI16), EC 2.3.1.15
   Glycerol 3-phosphate + proton + fa6coa,Iso-C16:0 CoA Isohexadecanoyl-CoA -> 1-isohexadecanoyl-sn-glycerol 3-phosphate (14-methyl-pentadecanoyl, iso-C16) + Coenzyme A  (cytosol)
   Genes: Q9U_RS17490 and unknown gene
   MetaNetX MNXR28667

89. isohexadecanoyl-1-acylglycerol-3-phosphate O-acyltransferase (ACOAAGPATI16), EC 2.3.1.51
   1-isohexadecanoyl-sn-glycerol 3-phosphate (14-methyl-pentadecanoyl, iso-C16) + fa6coa,Iso-C16:0 CoA Isohexadecanoyl-CoA -> Coenzyme A + proton + 1,2-diisohexadecanoyl-sn-glycerol 3-phosphate (14-methyl-pentadecanoyl, iso-C16)  (cytosol)
   Genes: Q9U_RS15490
   MetaNetX MNXR28676

90. isohexadecanoyl-phosphatidate cytidylyltransferase (DASYNI16), EC 2.7.7.41
   CTP + proton + 1,2-diisohexadecanoyl-sn-glycerol 3-phosphate (14-methyl-pentadecanoyl, iso-C16) -> CDP-1,2-diisohexadecanoylglycerol (14-methyl-pentadecanoyl, iso-C16) + Diphosphate  (cytosol)
   Genes: Q9U_RS14730
   MetaNetX MNXR80506

91. isohexadecanoyl-CDPdiacylglycerolsn-glycerol-3-phosphate 3-phosphatidyltransferase (PGSAI16), EC 2.7.8.5
   CDP-1,2-diisohexadecanoylglycerol (14-methyl-pentadecanoyl, iso-C16) + Glycerol 3-phosphate -> CMP + proton + Phosphatidylglycerophosphate (14-methylpentadecanoyl, iso-C16)  (cytosol)
   Genes: Q9U_RS17675
   MetaNetX MNXR28721

92. isoheptadecanoyl-glycerol-3-phosphate O-acyltransferase (G3PATI17), EC 2.3.1.15
   Glycerol 3-phosphate + fa11coa, Iso-C17:0 CoA Isoheptadecanoyl-CoA -> 1-isoheptadecanoyl-sn-glycerol 3-phosphate (15-methyl-hexadecanoyl, iso-C17) + Coenzyme A  (cytosol)
   Genes: Q9U_RS17490 and unknown gene
   MetaNetX MNXR28662

93. isoheptadecanoyl-1-acylglycerol-3-phosphate O-acyltransferase (ACOAAGPATI17), EC 2.3.1.51
   1-isoheptadecanoyl-sn-glycerol 3-phosphate (15-methyl-hexadecanoyl, iso-C17) + fa11coa, Iso-C17:0 CoA Isoheptadecanoyl-CoA -> Coenzyme A + 1,2-diisoheptadecanoyl-sn-glycerol 3-phosphate (15-methyl-hexadecanoyl, iso-C17)  (cytosol)
   Genes: Q9U_RS15490
   MetaNetX MNXR28672

94. isoheptadecanoyl-phosphatidate cytidylyltransferase (DASYNI17), EC 2.7.7.41
   CTP + proton + 1,2-diisoheptadecanoyl-sn-glycerol 3-phosphate (15-methyl-hexadecanoyl, iso-C17) -> CDP-1,2-diisoheptadecanoylglycerol (15-methyl-hexadecanoyl, iso-C17) + Diphosphate  (cytosol)
   Genes: Q9U_RS14730
   MetaNetX MNXR80501

95. isoheptadecanoyl-CDPdiacylglycerolsn-glycerol-3-phosphate 3-phosphatidyltransferase (PGSAI17), EC 2.7.8.5
   CDP-1,2-diisoheptadecanoylglycerol (15-methyl-hexadecanoyl, iso-C17) + Glycerol 3-phosphate -> CMP + proton + Phosphatidylglycerophosphate (15-methyl-hexadecanoyl, iso-C17)  (cytosol)
   Genes: Q9U_RS17675
   MetaNetX MNXR28716

96. isoheptadecanoyl-Phosphatidylglycerophosphate phosphohydrolase (PGPPI17), EC 3.1.3.27
   Water + Phosphatidylglycerophosphate (15-methyl-hexadecanoyl, iso-C17) -> Phosphatidylglycerol (15-methyl-hexadecanoyl, iso-C17) + hydrogenphosphate  (cytosol)
   MetaNetX MNXR28722

97. isoheptadecanoyl-CDPdiacylglycerol-serine O-phosphatidyltransferase (PSSAI17), EC 2.7.8.8
   CDP-1,2-diisoheptadecanoylglycerol (15-methyl-hexadecanoyl, iso-C17) + L-serine -> CMP + proton + Phosphatidylserine (15-methyl-hexadecanoyl, iso-C17)  (cytosol)
   MetaNetX MNXR28683

98. isoheptadecanoyl-phosphatidylserine decarboxylase (PSDI17), EC 4.1.1.65
   proton + Phosphatidylserine (15-methyl-hexadecanoyl, iso-C17) -> Carbon dioxide + Phosphatidylethanolamine (15-methyl-hexadecanoyl, iso-C17)  (cytosol)
   MetaNetX MNXR28689

99. isoheptadecanoyl-phosphatidic acid phosphatase (PAI17P), EC 3.1.3.4
   Water + 1,2-diisoheptadecanoyl-sn-glycerol 3-phosphate (15-methyl-hexadecanoyl, iso-C17) -> 1,2-Diisoheptadecanoyl-sn-glycerol + hydrogenphosphate  (cytosol)
   MetaNetX MNXR28695

100. isoheptadecanoyl-Diacylglycerol kinase (IHDGK), EC 2.7.1.107
   1,2-Diisoheptadecanoyl-sn-glycerol + ATP -> ADP + proton + 1,2-diisoheptadecanoyl-sn-glycerol 3-phosphate (15-methyl-hexadecanoyl, iso-C17)  (cytosol)
   Genes: Q9U_RS14360
   MetaNetX MNXR28710

101. glycerol-3-phosphate cytidylyltransferase (G3PCT), EC 2.7.7.39
   CTP + Glycerol 3-phosphate + proton -> CDPglycerol + Diphosphate  (cytosol)
   Genes: Q9U_RS13715
   MetaNetX MNXR99874

102. Glycerol-3-Phosphate Dehydrogenase (NAD) (G3PD1), EC 1.1.1.94
   Glycerol 3-phosphate + Nicotinamide adenine dinucleotide <-> Dihydroxyacetone phosphate + proton + Nicotinamide adenine dinucleotide - reduced  (cytosol)
   Genes: Q9U_RS12190
   MetaNetX MNXR2438

103. Alkaline Phosphatase (ALKP), EC 3.1.3.1
   Dihydroxyacetone phosphate + Water -> glycerone + hydrogenphosphate  (cytosol)
   Genes: Q9U_RS16835
   MetaNetX MNXR662

104. glycerol-3-phosphate dehydrogenase (NADP) (G3PD2), EC 1.1.1.94
   Glycerol 3-phosphate + Nicotinamide adenine dinucleotide phosphate -> Dihydroxyacetone phosphate + proton + Nicotinamide adenine dinucleotide phosphate - reduced  (cytosol)
   Genes: Q9U_RS12190
   Rhea 11099; KEGG R00844; MetaNetX MNXR99877

105. glycerol 3 phosphate oxidase (G3PO), EC 1.1.3.21
   Glycerol 3-phosphate + O2 -> Dihydroxyacetone phosphate + Hydrogen peroxide  (cytosol)
   Genes: Q9U_RS12930
   MetaNetX MNXR14674

106. Phosphatidylserine syntase (n-C18:0) (PSSA180), EC 2.7.8.8
   CDP-1,2-dioctadecanoylglycerol + L-serine -> CMP + proton + phosphatidylserine (dioctadecanoyl, n-C18:0)  (cytosol)
   MetaNetX MNXR69817

107. Phosphatidylserine decarboxylase (n-C18:0) (PSD180), EC 4.1.1.65
   proton + phosphatidylserine (dioctadecanoyl, n-C18:0) -> Carbon dioxide + phosphatidylethanolamine (dioctadecanoyl, n-C18:0)  (cytosol)
   MetaNetX MNXR69806

108. apolipoprotein N acyl transferase (APAT), EC 2.3.1.-
   Acetyl-CoA + Water + 2,3,4,5-Tetrahydrodipicolinate <-> N Acetyl L 2 amino 6 oxopimelate + Coenzyme A  (cytosol)
   Genes: 1151200.3.1700.peg
   MetaNetX MNXR7835

109. diacylglycerol kinase (n-C12:0) (DAGK120), EC 2.7.1.107
   1,2-Diacyl-sn-glycerol (didodecanoyl, n-C12:0) + ATP -> ADP + proton + 1,2-didodecanoyl-sn-glycerol 3-phosphate  (cytosol)
   Genes: Q9U_RS14360
   MetaNetX MNXR94179

110. diacylglycerol kinase (n-C14:0) (DAGK140), EC 2.7.1.107
   1,2-Diacyl-sn-glycerol (ditetradecanoyl, n-C14:0) + ATP -> ADP + proton + 1,2-ditetradecanoyl-sn-glycerol 3-phosphate  (cytosol)
   Genes: Q9U_RS14360
   MetaNetX MNXR94180

111. diacylglycerol kinase (n-C14:1) (DAGK141), EC 2.7.1.107
   1,2-Diacyl-sn-glycerol (ditetradec-7-enoyl, n-C14:1) + ATP -> ADP + proton + 1,2-ditetradec-7-enoyl-sn-glycerol 3-phosphate  (cytosol)
   Genes: Q9U_RS14360
   MetaNetX MNXR94181

112. diacylglycerol kinase (n-C16:0) (DAGK160), EC 2.7.1.107
   1,2-Diacyl-sn-glycerol (dihexadecanoyl, n-C16:0) + ATP -> ADP + proton + 1,2-dihexadecanoyl-sn-glycerol 3-phosphate  (cytosol)
   Genes: Q9U_RS14360
   MetaNetX MNXR82117

113. diacylglycerol kinase (n-C16:1) (DAGK161), EC 2.7.1.107
   1,2-Diacyl-sn-glycerol (dihexadec-9-enoyl, n-C16:1) + ATP -> ADP + proton + 1,2-dihexadec-9-enoyl-sn-glycerol 3-phosphate  (cytosol)
   Genes: Q9U_RS14360
   MetaNetX MNXR94182

114. diacylglycerol kinase (n-C18:1) (DAGK181), EC 2.7.1.107
   1,2-Diacyl-sn-glycerol (dioctadec-11-enoyl, n-C18:1) + ATP -> ADP + proton + 1,2-dioctadec-11-enoyl-sn-glycerol 3-phosphate  (cytosol)
   Genes: Q9U_RS14360
   MetaNetX MNXR94184

115. Glycerophosphodiester Phosphodiesterase (Glycerophosphocholine) (GPDDA1), EC 3.1.4.2, 3.1.4.46
   sn-Glycero-3-phosphocholine + Water -> Choline + Glycerol 3-phosphate + proton  (cytosol)
   Genes: Q9U_RS06840 or Q9U_RS13690 or Q9U_RS12825
   Rhea 16064; KEGG R01030; MetaNetX MNXR100410

116. anteisopentadecanoyl-Diacylglycerol kinase (IAPDGK), EC 2.7.1.107
   1,2-Dianteisopentadecanoyl-sn-glycerol + ATP -> ADP + proton + 1,2-dianteisopentadecanoyl-sn-glycerol 3-phosphate (12-methyl-tetradecanoyl, anteiso-C15)  (cytosol)
   Genes: Q9U_RS14360
   MetaNetX MNXR28714

117. isohexadecanoyl-Diacylglycerol kinase (IHXDGK), EC 2.7.1.107
   1,2-Diisohexadecanoyl-sn-glycerol + ATP -> ADP + proton + 1,2-diisohexadecanoyl-sn-glycerol 3-phosphate (14-methyl-pentadecanoyl, iso-C16)  (cytosol)
   Genes: Q9U_RS14360
   MetaNetX MNXR28715

118. isopentadecanoyl-Diacylglycerol kinase (IPDGK), EC 2.7.1.107
   1,2-Diisopentadecanoyl-sn-glycerol + ATP -> ADP + proton + 1,2-diisopentadecanoyl-sn-glycerol 3-phosphate (13-methyl-tetradecanoyl, iso-C15)  (cytosol)
   Genes: Q9U_RS14360
   MetaNetX MNXR28713

119. isotetradecanoyl-Diacylglycerol kinase (ITDGK), EC 2.7.1.107
   1,2-Diisotetradecanoyl-sn-glycerol + ATP -> ADP + proton + 1,2-diisotetradecanoyl-sn-glycerol 3-phosphate (12-methyl-tridecanoyl, iso-C14)  (cytosol)
   Genes: Q9U_RS14360
   MetaNetX MNXR28712

120. Lysophospholipase L1 (2-acylglycerophosphoethanolamine, n-C12:0) (LPLIPAL1E120), EC 3.1.1.5
   1-Acyl-sn-glycero-3-phosphoethanolamine (n-C12:0) + Water -> laurate + sn-Glycero-3-phosphoethanolamine + proton  (cytosol)
   Genes: Q9U_RS04425
   MetaNetX MNXR94194

121. Glycerophosphodiester phosphodiesterase (Glycerophosphoethanolamine) (GPDDA2), EC 3.1.4.46
   sn-Glycero-3-phosphoethanolamine + Water -> Ethanolamine + Glycerol 3-phosphate + proton  (cytosol)
   Genes: Q9U_RS06840 or Q9U_RS12825 or Q9U_RS13690
   MetaNetX MNXR2803

122. Lysophospholipase L1 (2-acylglycerophosphoethanolamine, n-C14:0) (LPLIPAL1E140), EC 3.1.1.5
   1-Acyl-sn-glycero-3-phosphoethanolamine (n-C14:0) + Water -> sn-Glycero-3-phosphoethanolamine + proton + tetradecanoate (n-C14:0)  (cytosol)
   Genes: Q9U_RS04425
   MetaNetX MNXR3277

123. Lysophospholipase L1 (2-acylglycerophosphoethanolamine, n-C14:1) (LPLIPAL1E141), EC 3.1.1.5
   1-Acyl-sn-glycero-3-phosphoethanolamine (n-C14:1) + Water -> sn-Glycero-3-phosphoethanolamine + proton + tetradecenoate (n-C14:1)  (cytosol)
   Genes: Q9U_RS04425
   MetaNetX MNXR94195

124. Lysophospholipase L1 (2-acylglycerophosphoethanolamine, n-C16:0) (LPLIPAL1E160), EC 3.1.1.5
   1-Acyl-sn-glycero-3-phosphoethanolamine (n-C16:0) + Water -> sn-Glycero-3-phosphoethanolamine + proton + Hexadecanoate (n-C16:0)  (cytosol)
   Genes: Q9U_RS04425
   MetaNetX MNXR3279

125. Lysophospholipase L1 (2-acylglycerophosphoethanolamine, n-C16:1) (LPLIPAL1E161), EC 3.1.1.5
   1-Acyl-sn-glycero-3-phosphoethanolamine (n-C16:1) + Water -> sn-Glycero-3-phosphoethanolamine + proton + Hexadecenoate (n-C16:1)  (cytosol)
   Genes: Q9U_RS04425
   MetaNetX MNXR94196

126. Lysophospholipase L1 (2-acylglycerophosphoethanolamine, n-C18:0) (LPLIPAL1E180), EC 3.1.1.5
   1-Acyl-sn-glycero-3-phosphoethanolamine (n-C18:0) + Water -> sn-Glycero-3-phosphoethanolamine + proton + octadecanoate (n-C18:0)  (cytosol)
   Genes: Q9U_RS04425
   MetaNetX MNXR80382

127. Lysophospholipase L1 (2-acylglycerophosphoethanolamine, n-C18:1) (LPLIPAL1E181), EC 3.1.1.5
   1-Acyl-sn-glycero-3-phosphoethanolamine (n-C18:1) + Water -> sn-Glycero-3-phosphoethanolamine + proton + octadecenoate (n-C18:1)  (cytosol)
   Genes: Q9U_RS04425
   MetaNetX MNXR80383

128. Lysophospholipase L1 (2-acylglycerophosphoglycerol, n-C12:0) (LPLIPAL1G120), EC 3.1.1.5
   1-Acyl-sn-glycero-3-phosphoglycerol (n-C12:0) + Water -> laurate + Glycerophosphoglycerol + proton  (cytosol)
   Genes: Q9U_RS04425
   MetaNetX MNXR94197

129. Glycerophosphodiester phosphodiesterase (Glycerophosphoglycerol) (GPDDA4), EC 3.1.4.46
   Glycerophosphoglycerol + Water -> Glycerol 3-phosphate + Glycerol + proton  (cytosol)
   Genes: Q9U_RS12825 or Q9U_RS13690 or Q9U_RS06840
   MetaNetX MNXR69183

130. Lysophospholipase L1 (2-acylglycerophosphoglycerol, n-C14:0) (LPLIPAL1G140), EC 3.1.1.5
   1-Acyl-sn-glycero-3-phosphoglycerol (n-C14:0) + Water -> Glycerophosphoglycerol + proton + tetradecanoate (n-C14:0)  (cytosol)
   Genes: Q9U_RS04425
   MetaNetX MNXR94198

131. Lysophospholipase L1 (2-acylglycerophosphoglycerol, n-C14:1) (LPLIPAL1G141), EC 3.1.1.5
   1-Acyl-sn-glycero-3-phosphoglycerol (n-C14:1) + Water -> Glycerophosphoglycerol + proton + tetradecenoate (n-C14:1)  (cytosol)
   Genes: Q9U_RS04425
   MetaNetX MNXR94199

132. Lysophospholipase L1 (2-acylglycerophosphoglycerol, n-C16:0) (LPLIPAL1G160), EC 3.1.1.5
   1-Acyl-sn-glycero-3-phosphoglycerol (n-C16:0) + Water -> Glycerophosphoglycerol + proton + Hexadecanoate (n-C16:0)  (cytosol)
   Genes: Q9U_RS04425
   MetaNetX MNXR94200

133. Lysophospholipase L1 (2-acylglycerophosphoglycerol, n-C16:1) (LPLIPAL1G161), EC 3.1.1.5
   1-Acyl-sn-glycero-3-phosphoglycerol (n-C16:1) + Water -> Glycerophosphoglycerol + proton + Hexadecenoate (n-C16:1)  (cytosol)
   Genes: Q9U_RS04425
   MetaNetX MNXR94201

134. Lysophospholipase L1 (2-acylglycerophosphoglycerol, n-C18:0) (LPLIPAL1G180), EC 3.1.1.5
   1-Acyl-sn-glycero-3-phosphoglycerol (n-C18:0) + Water -> Glycerophosphoglycerol + proton + octadecanoate (n-C18:0)  (cytosol)
   Genes: Q9U_RS04425
   MetaNetX MNXR94202

135. Lysophospholipase L1 (2-acylglycerophosphoglycerol, n-C18:1) (LPLIPAL1G181), EC 3.1.1.5
   1-Acyl-sn-glycero-3-phosphoglycerol (n-C18:1) + Water -> Glycerophosphoglycerol + proton + octadecenoate (n-C18:1)  (cytosol)
   Genes: Q9U_RS04425
   MetaNetX MNXR69346

136. Lysophospholipase L2 (2-acylglycerophosphotidate, n-C12:0) (LPLIPAL2A120), EC 3.1.1.5
   2-dodecanoyl-sn-glycerol 3-phosphate + Water -> laurate + Glycerol 3-phosphate + 2 proton  (cytosol)
   Genes: Q9U_RS04425
   MetaNetX MNXR69347

137. Lysophospholipase L2 (2-acylglycerophosphotidate, n-C14:0) (LPLIPAL2A140), EC 3.1.1.5
   2-tetradecanoyl-sn-glycerol 3-phosphate + Water -> Glycerol 3-phosphate + 2 proton + tetradecanoate (n-C14:0)  (cytosol)
   Genes: Q9U_RS04425
   MetaNetX MNXR69348

138. Lysophospholipase L2 (2-acylglycerophosphotidate, n-C14:1) (LPLIPAL2A141), EC 3.1.1.5
   2-tetradec-7-enoyl-sn-glycerol 3-phosphate + Water -> Glycerol 3-phosphate + 2 proton + tetradecenoate (n-C14:1)  (cytosol)
   Genes: Q9U_RS04425
   MetaNetX MNXR69349

139. Lysophospholipase L2 (2-acylglycerophosphotidate, n-C16:0) (LPLIPAL2A160), EC 3.1.1.5
   2-hexadecanoyl-sn-glycerol 3-phosphate + Water -> Glycerol 3-phosphate + 2 proton + Hexadecanoate (n-C16:0)  (cytosol)
   Genes: Q9U_RS04425
   MetaNetX MNXR83224

140. Lysophospholipase L2 (2-acylglycerophosphotidate, n-C16:1) (LPLIPAL2A161), EC 3.1.1.5
   2-hexadec-9-enoyl-sn-glycerol 3-phosphate + Water -> Glycerol 3-phosphate + 2 proton + Hexadecenoate (n-C16:1)  (cytosol)
   Genes: Q9U_RS04425
   MetaNetX MNXR80385

141. Lysophospholipase L2 (2-acylglycerophosphotidate, n-C18:0) (LPLIPAL2A180), EC 3.1.1.5
   2-octadecanoyl-sn-glycerol 3-phosphate + Water -> Glycerol 3-phosphate + 2 proton + octadecanoate (n-C18:0)  (cytosol)
   Genes: Q9U_RS04425
   MetaNetX MNXR83225

142. Lysophospholipase L2 (2-acylglycerophosphotidate, n-C18:1) (LPLIPAL2A181), EC 3.1.1.5
   2-octadec-11-enoyl-sn-glycerol 3-phosphate + Water -> Glycerol 3-phosphate + 2 proton + octadecenoate (n-C18:1)  (cytosol)
   Genes: Q9U_RS04425
   MetaNetX MNXR69352

143. Lysophospholipase L2 (2-acylglycerophosphoethanolamine, n-C12:0) (LPLIPAL2E120), EC 3.1.1.5
   2-Acyl-sn-glycero-3-phosphoethanolamine (n-C12:0) + Water -> laurate + sn-Glycero-3-phosphoethanolamine + proton  (cytosol)
   Genes: Q9U_RS04425
   MetaNetX MNXR94217

144. Lysophospholipase L2 (2-acylglycerophosphoethanolamine, n-C14:0) (LPLIPAL2E140), EC 3.1.1.5
   2-Acyl-sn-glycero-3-phosphoethanolamine (n-C14:0) + Water -> sn-Glycero-3-phosphoethanolamine + proton + tetradecanoate (n-C14:0)  (cytosol)
   Genes: Q9U_RS04425
   MetaNetX MNXR3312

145. Lysophospholipase L2 (2-acylglycerophosphoethanolamine, n-C14:1) (LPLIPAL2E141), EC 3.1.1.5
   2-Acyl-sn-glycero-3-phosphoethanolamine (n-C14:1) + Water -> sn-Glycero-3-phosphoethanolamine + proton + tetradecenoate (n-C14:1)  (cytosol)
   Genes: Q9U_RS04425
   MetaNetX MNXR94218

146. Lysophospholipase L2 (2-acylglycerophosphoethanolamine, n-C16:0) (LPLIPAL2E160), EC 3.1.1.5
   2-Acyl-sn-glycero-3-phosphoethanolamine (n-C16:0) + Water -> sn-Glycero-3-phosphoethanolamine + proton + Hexadecanoate (n-C16:0)  (cytosol)
   Genes: Q9U_RS04425
   MetaNetX MNXR69370

147. Lysophospholipase L2 (2-acylglycerophosphoethanolamine, n-C16:1) (LPLIPAL2E161), EC 3.1.1.5
   2-Acyl-sn-glycero-3-phosphoethanolamine (n-C16:1) + Water -> sn-Glycero-3-phosphoethanolamine + proton + Hexadecenoate (n-C16:1)  (cytosol)
   Genes: Q9U_RS04425
   MetaNetX MNXR94219

148. Lysophospholipase L2 (2-acylglycerophosphoethanolamine, n-C18:0) (LPLIPAL2E180), EC 3.1.1.5
   2-Acyl-sn-glycero-3-phosphoethanolamine (n-C18:0) + Water -> sn-Glycero-3-phosphoethanolamine + proton + octadecanoate (n-C18:0)  (cytosol)
   Genes: Q9U_RS04425
   MetaNetX MNXR69371

149. Lysophospholipase L2 (2-acylglycerophosphoethanolamine, n-C18:1) (LPLIPAL2E181), EC 3.1.1.5
   2-Acyl-sn-glycero-3-phosphoethanolamine (n-C18:1) + Water -> sn-Glycero-3-phosphoethanolamine + proton + octadecenoate (n-C18:1)  (cytosol)
   Genes: Q9U_RS04425
   MetaNetX MNXR94220

150. Lysophospholipase L2 (2-acylglycerophosphoglycerol, n-C12:0) (LPLIPAL2G120), EC 3.1.1.5
   2-Acyl-sn-glycero-3-phosphoglycerol (n-C12:0) + Water -> laurate + Glycerophosphoglycerol + proton  (cytosol)
   Genes: Q9U_RS04425
   MetaNetX MNXR94221

151. Lysophospholipase L2 (2-acylglycerophosphoglycerol, n-C14:0) (LPLIPAL2G140), EC 3.1.1.5
   2-Acyl-sn-glycero-3-phosphoglycerol (n-C14:0) + Water -> Glycerophosphoglycerol + proton + tetradecanoate (n-C14:0)  (cytosol)
   Genes: Q9U_RS04425
   MetaNetX MNXR94222

152. Lysophospholipase L2 (2-acylglycerophosphoglycerol, n-C14:1) (LPLIPAL2G141), EC 3.1.1.5
   2-Acyl-sn-glycero-3-phosphoglycerol (n-C14:1) + Water -> Glycerophosphoglycerol + proton + tetradecenoate (n-C14:1)  (cytosol)
   Genes: Q9U_RS04425
   MetaNetX MNXR94223

153. Lysophospholipase L2 (2-acylglycerophosphoglycerol, n-C16:0) (LPLIPAL2G160), EC 3.1.1.5
   2-Acyl-sn-glycero-3-phosphoglycerol (n-C16:0) + Water -> Glycerophosphoglycerol + proton + Hexadecanoate (n-C16:0)  (cytosol)
   Genes: Q9U_RS04425
   MetaNetX MNXR94224

154. Lysophospholipase L2 (2-acylglycerophosphoglycerol, n-C16:1) (LPLIPAL2G161), EC 3.1.1.5
   2-Acyl-sn-glycero-3-phosphoglycerol (n-C16:1) + Water -> Glycerophosphoglycerol + proton + Hexadecenoate (n-C16:1)  (cytosol)
   Genes: Q9U_RS04425
   MetaNetX MNXR94225

155. Lysophospholipase L2 (2-acylglycerophosphoglycerol, n-C18:0) (LPLIPAL2G180), EC 3.1.1.5
   2-Acyl-sn-glycero-3-phosphoglycerol (n-C18:0) + Water -> Glycerophosphoglycerol + proton + octadecanoate (n-C18:0)  (cytosol)
   Genes: Q9U_RS04425
   MetaNetX MNXR94226

156. Lysophospholipase L2 (2-acylglycerophosphoglycerol, n-C18:1) (LPLIPAL2G181), EC 3.1.1.5
   2-Acyl-sn-glycero-3-phosphoglycerol (n-C18:1) + Water -> Glycerophosphoglycerol + proton + octadecenoate (n-C18:1)  (cytosol)
   Genes: Q9U_RS04425
   MetaNetX MNXR94227